Biosynthesis of amino acids - Campylobacter vulpis
KEGG pathway cvu01230
Organism: Campylobacter vulpis (Prokaryotes > Bacteria > Campylobacterota > Campylobacter)
Genes are placed on KEGG's reference pathway by orthology. The organism may not use every step.
Only part of this genome's gene assignments is listed here.
Class: Pathway map

This map presents a modular architecture of the biosynthesis pathways of twenty amino acids, which may be viewed as consisting of the core part and its extensions. The core part is the KEGG module for conversion of three-carbon compounds from glyceraldehyde-3P to pyruvate, together with the pathways around serine and glycine. This KEGG module is the most conserved one in the KEGG MODULE database and is found in almost all the completely sequenced genomes. The extensions are the pathways containing the reaction modules RM001, RM033, RM032, and RM002 for biosynthesis of branched-chain amino acids (left) and basic amino acids (bottom), and the pathways for biosynthesis of histidine and aromatic amino acids (top right). It is interesting to note that the so-called essential amino acids that cannot be synthesized in human and other organisms generally appear in these extensions. Furthermore, the bottom extension of basic amino acids appears to be most divergent containing multiple pathways for lysine biosynthesis and multiple gene sets for arginine biosynthesis.

Lysine biosynthesis, succinyl-DAP pathway, aspartate => lysine (module M00016, complete in this genome):
1. L-Aspartate => 4-Phospho-L-aspartate. ATP + L-Aspartate <=> ADP + 4-Phospho-L-aspartate (R00480, EC 2.7.2.4). Catalysed by aspartate kinase: lysC (CVULP_1090).
2. 4-Phospho-L-aspartate => L-Aspartate 4-semialdehyde. L-Aspartate 4-semialdehyde + Orthophosphate + NADP+ <=> 4-Phospho-L-aspartate + NADPH + H+ (R02291, EC 1.2.1.11). Catalysed by aspartate-semialdehyde dehydrogenase: asd (CVULP_1196).
3. L-Aspartate 4-semialdehyde => (2S,4S)-4-Hydroxy-2,3,4,5-tetrahydrodipicolinate. L-Aspartate 4-semialdehyde + Pyruvate <=> (2S,4S)-4-Hydroxy-2,3,4,5-tetrahydrodipicolinate + H2O (R10147, EC 4.3.3.7). Catalysed by 4-hydroxy-tetrahydrodipicolinate synthase: ctsP (CVULP_0148), dapA (CVULP_0466).
4. (2S,4S)-4-Hydroxy-2,3,4,5-tetrahydrodipicolinate => 2,3,4,5-Tetrahydrodipicolinate. 2,3,4,5-Tetrahydrodipicolinate + NAD+ + H2O <=> (2S,4S)-4-Hydroxy-2,3,4,5-tetrahydrodipicolinate + NADH + H+ (R04198, EC 1.17.1.8). Catalysed by 4-hydroxy-tetrahydrodipicolinate reductase: dapB (CVULP_0284). Alternatively: 2,3,4,5-Tetrahydrodipicolinate + NADP+ + H2O <=> (2S,4S)-4-Hydroxy-2,3,4,5-tetrahydrodipicolinate + NADPH + H+ (R04199, EC 1.17.1.8). Catalysed by 4-hydroxy-tetrahydrodipicolinate reductase: dapB.
5. 2,3,4,5-Tetrahydrodipicolinate => N-Succinyl-2-L-amino-6-oxoheptanedioate. Succinyl-CoA + 2,3,4,5-Tetrahydrodipicolinate + H2O <=> CoA + N-Succinyl-2-L-amino-6-oxoheptanedioate (R04365, EC 2.3.1.117). Catalysed by 2,3,4,5-tetrahydropyridine-2,6-dicarboxylate N-succinyltransferase: dapD (CVULP_0075).
6. N-Succinyl-2-L-amino-6-oxoheptanedioate => N-Succinyl-LL-2,6-diaminoheptanedioate. N-Succinyl-LL-2,6-diaminoheptanedioate + 2-Oxoglutarate <=> N-Succinyl-2-L-amino-6-oxoheptanedioate + L-Glutamate (R04475, EC 2.6.1.17). Catalysed by acetylornithine/N-succinyldiaminopimelate aminotransferase: argD (CVULP_1654).
7. N-Succinyl-LL-2,6-diaminoheptanedioate => LL-2,6-Diaminoheptanedioate. N-Succinyl-LL-2,6-diaminoheptanedioate + H2O <=> Succinate + LL-2,6-Diaminoheptanedioate (R02734, EC 3.5.1.18). Catalysed by succinyl-diaminopimelate desuccinylase: dapE (CVULP_1061).
8. LL-2,6-Diaminoheptanedioate <=> meso-2,6-Diaminoheptanedioate (R02735, EC 5.1.1.7). Catalysed by diaminopimelate epimerase: dapF (CVULP_0198).
9. meso-2,6-Diaminoheptanedioate => L-Lysine. meso-2,6-Diaminoheptanedioate <=> L-Lysine + CO2 (R00451, EC 4.1.1.20). Catalysed by diaminopimelate decarboxylase: lysA (CVULP_1131).

Histidine biosynthesis, PRPP => histidine (module M00026, complete in this genome):
1. 5-Phospho-alpha-D-ribose 1-diphosphate => 1-(5-Phospho-D-ribosyl)-ATP. 1-(5-Phospho-D-ribosyl)-ATP + Diphosphate <=> ATP + 5-Phospho-alpha-D-ribose 1-diphosphate (R01071, EC 2.4.2.17). Catalysed by ATP phosphoribosyltransferase: hisG(L) (CVULP_1472).
2. 1-(5-Phospho-D-ribosyl)-ATP => Phosphoribosyl-AMP. 1-(5-Phospho-D-ribosyl)-ATP + H2O <=> Phosphoribosyl-AMP + Diphosphate (R04035, EC 3.6.1.31). Catalysed by phosphoribosyl-AMP cyclohydrolase / phosphoribosyl-ATP pyrophosphohydrolase: hisIE (CVULP_0246).
3. Phosphoribosyl-AMP => 5-(5-Phospho-D-ribosylaminoformimino)-1-(5-phosphoribosyl)-imidazole-4-carboxamide. Phosphoribosyl-AMP + H2O <=> 5-(5-Phospho-D-ribosylaminoformimino)-1-(5-phosphoribosyl)-imidazole-4-carboxamide (R04037, EC 3.5.4.19). Catalysed by phosphoribosyl-AMP cyclohydrolase / phosphoribosyl-ATP pyrophosphohydrolase: hisIE.
4. 5-(5-Phospho-D-ribosylaminoformimino)-1-(5-phosphoribosyl)-imidazole-4-carboxamide <=> N-(5'-Phospho-D-1'-ribulosylformimino)-5-amino-1-(5''-phospho-D-ribosyl)-4-imidazolecarboxamide (R04640, EC 5.3.1.16). Catalysed by phosphoribosylformimino-5-aminoimidazole carboxamide ribotide isomerase: hisA (CVULP_0242).
5. N-(5'-Phospho-D-1'-ribulosylformimino)-5-amino-1-(5''-phospho-D-ribosyl)-4-imidazolecarboxamide => D-erythro-1-(Imidazol-4-yl)glycerol 3-phosphate. N-(5'-Phospho-D-1'-ribulosylformimino)-5-amino-1-(5''-phospho-D-ribosyl)-4-imidazolecarboxamide + L-Glutamine <=> D-erythro-1-(Imidazol-4-yl)glycerol 3-phosphate + 1-(5'-Phosphoribosyl)-5-amino-4-imidazolecarboxamide + L-Glutamate (R04558, EC 4.3.2.10). Catalysed by imidazole glycerol-phosphate synthase subunit HisF: hisF (CVULP_0244); imidazole glycerol-phosphate synthase subunit HisH: hisH (CVULP_0241).
6. D-erythro-1-(Imidazol-4-yl)glycerol 3-phosphate => 3-(Imidazol-4-yl)-2-oxopropyl phosphate. D-erythro-1-(Imidazol-4-yl)glycerol 3-phosphate <=> 3-(Imidazol-4-yl)-2-oxopropyl phosphate + H2O (R03457, EC 4.2.1.19). Catalysed by imidazoleglycerol-phosphate dehydratase / histidinol-phosphatase: hisBJ (CVULP_1470).
7. 3-(Imidazol-4-yl)-2-oxopropyl phosphate => L-Histidinol phosphate. L-Histidinol phosphate + 2-Oxoglutarate <=> 3-(Imidazol-4-yl)-2-oxopropyl phosphate + L-Glutamate (R03243, EC 2.6.1.9). Catalysed by histidinol-phosphate aminotransferase: hisC (CVULP_0532).
8. L-Histidinol phosphate => L-Histidinol. L-Histidinol phosphate + H2O <=> L-Histidinol + Orthophosphate (R03013, EC 3.1.3.15). Catalysed by imidazoleglycerol-phosphate dehydratase / histidinol-phosphatase: hisBJ.
9. L-Histidinol => L-Histidinal. L-Histidinol + NAD+ <=> L-Histidinal + NADH + H+ (R03012, EC 1.1.1.23). Catalysed by histidinol dehydrogenase: hisD (CVULP_1471).
10. L-Histidinal => L-Histidine. L-Histidinal + H2O + NAD+ <=> L-Histidine + NADH + H+ (R01163, EC 1.1.1.23). Catalysed by histidinol dehydrogenase: hisD.

Shikimate pathway, phosphoenolpyruvate + erythrose-4P => chorismate (module M00022, complete in this genome):
1. Phosphoenolpyruvate + D-Erythrose 4-phosphate => 2-Dehydro-3-deoxy-D-arabino-heptonate 7-phosphate. Phosphoenolpyruvate + D-Erythrose 4-phosphate + H2O <=> 2-Dehydro-3-deoxy-D-arabino-heptonate 7-phosphate + Orthophosphate (R01826, EC 2.5.1.54). Catalysed by 3-deoxy-7-phosphoheptulonate synthase: aroG (CVULP_0688).
2. 2-Dehydro-3-deoxy-D-arabino-heptonate 7-phosphate => 3-Dehydroquinate. 2-Dehydro-3-deoxy-D-arabino-heptonate 7-phosphate <=> 3-Dehydroquinate + Orthophosphate (R03083, EC 4.2.3.4). Catalysed by 3-dehydroquinate synthase: aroB (CVULP_1109).
3. 3-Dehydroquinate => 3-Dehydroshikimate. 3-Dehydroquinate <=> 3-Dehydroshikimate + H2O (R03084, EC 4.2.1.10). Catalysed by 3-dehydroquinate dehydratase II: aroD (CVULP_1037).
4. 3-Dehydroshikimate => Shikimate. Shikimate + NADP+ <=> 3-Dehydroshikimate + NADPH + H+ (R02413, EC 1.1.1.25). Catalysed by shikimate dehydrogenase: aroE (CVULP_0582).
5. Shikimate => Shikimate 3-phosphate. ATP + Shikimate <=> ADP + Shikimate 3-phosphate (R02412, EC 2.7.1.71). Catalysed by shikimate kinase: aroK (CVULP_1390).
6. Shikimate 3-phosphate => 5-O-(1-Carboxyvinyl)-3-phosphoshikimate. Phosphoenolpyruvate + Shikimate 3-phosphate <=> Orthophosphate + 5-O-(1-Carboxyvinyl)-3-phosphoshikimate (R03460, EC 2.5.1.19). Catalysed by 3-phosphoshikimate 1-carboxyvinyltransferase: aroA (CVULP_0651).
7. 5-O-(1-Carboxyvinyl)-3-phosphoshikimate => Chorismate. 5-O-(1-Carboxyvinyl)-3-phosphoshikimate <=> Chorismate + Orthophosphate (R01714, EC 4.2.3.5). Catalysed by chorismate synthase: aroC (CVULP_1325).

Tryptophan biosynthesis, chorismate => tryptophan (module M00023, complete in this genome):
1. Chorismate => Anthranilate. Chorismate + Ammonia <=> Anthranilate + Pyruvate + H2O (R00985, EC 4.1.3.27). Catalysed by anthranilate synthase component I: trpE (CVULP_0955); anthranilate synthase/phosphoribosyltransferase: trpDG (CVULP_0956). Alternatively: Chorismate + L-Glutamine <=> Anthranilate + Pyruvate + L-Glutamate (R00986, EC 4.1.3.27). Catalysed by anthranilate synthase component I: trpE; anthranilate synthase/phosphoribosyltransferase: trpDG.
2. Anthranilate => N-(5-Phospho-D-ribosyl)anthranilate. N-(5-Phospho-D-ribosyl)anthranilate + Diphosphate <=> Anthranilate + 5-Phospho-alpha-D-ribose 1-diphosphate (R01073, EC 2.4.2.18). Catalysed by anthranilate synthase/phosphoribosyltransferase: trpDG.
3. N-(5-Phospho-D-ribosyl)anthranilate <=> 1-(2-Carboxyphenylamino)-1-deoxy-D-ribulose 5-phosphate (R03509, EC 5.3.1.24). Catalysed by phosphoribosylanthranilate isomerase: trpF (CVULP_0957).
4. 1-(2-Carboxyphenylamino)-1-deoxy-D-ribulose 5-phosphate => Indoleglycerol phosphate. 1-(2-Carboxyphenylamino)-1-deoxy-D-ribulose 5-phosphate <=> Indoleglycerol phosphate + CO2 + H2O (R03508, EC 4.1.1.48). Catalysed by indole-3-glycerol phosphate synthase: trpC (CVULP_0410).
5. Indoleglycerol phosphate => L-Tryptophan. L-Serine + Indoleglycerol phosphate <=> L-Tryptophan + D-Glyceraldehyde 3-phosphate + H2O (R02722, EC 4.2.1.20). Catalysed by tryptophan synthase alpha chain: trpA (CVULP_0959); tryptophan synthase beta chain: trpB (CVULP_0958).

Glycolysis, core module involving three-carbon compounds (module M00002, complete in this genome):
1. Glycerone phosphate <=> D-Glyceraldehyde 3-phosphate. D-Glyceraldehyde 3-phosphate <=> Glycerone phosphate (R01015, EC 5.3.1.1). Catalysed by triosephosphate isomerase (TIM): tpiA (CVULP_1554).
2. D-Glyceraldehyde 3-phosphate <=> 3-Phospho-D-glyceroyl phosphate. D-Glyceraldehyde 3-phosphate + Orthophosphate + NAD+ <=> 3-Phospho-D-glyceroyl phosphate + NADH + H+ (R01061, EC 1.2.1.12). Catalysed by glyceraldehyde 3-phosphate dehydrogenase (phosphorylating): gapA (CVULP_1552).
3. 3-Phospho-D-glyceroyl phosphate <=> 3-Phospho-D-glycerate. ATP + 3-Phospho-D-glycerate <=> ADP + 3-Phospho-D-glyceroyl phosphate (R01512, EC 2.7.2.3). Catalysed by phosphoglycerate kinase: pgk (CVULP_1553).
4. 3-Phospho-D-glycerate <=> 2-Phospho-D-glycerate. 2-Phospho-D-glycerate <=> 3-Phospho-D-glycerate (R01518, EC 5.4.2.12). Catalysed by 2,3-bisphosphoglycerate-independent phosphoglycerate mutase: pgm (CVULP_0609).
5. 2-Phospho-D-glycerate <=> Phosphoenolpyruvate. 2-Phospho-D-glycerate <=> Phosphoenolpyruvate + H2O (R00658, EC 4.2.1.11). Catalysed by enolase 1/2/3: eno (CVULP_1588).
6. Phosphoenolpyruvate => Pyruvate. ATP + Pyruvate <=> ADP + Phosphoenolpyruvate (R00200, EC 2.7.1.40). Catalysed by pyruvate kinase: pykF (CVULP_0595).

Threonine biosynthesis, aspartate => homoserine => threonine (module M00018, complete in this genome):
1. L-Aspartate => 4-Phospho-L-aspartate. Reaction R00480 (lysC), as in step 1 of module M00016.
2. 4-Phospho-L-aspartate => L-Aspartate 4-semialdehyde. Reaction R02291 (asd), as in step 2 of module M00016.
3. L-Aspartate 4-semialdehyde => L-Homoserine. L-Homoserine + NAD+ <=> L-Aspartate 4-semialdehyde + NADH + H+ (R01773, EC 1.1.1.3). Catalysed by homoserine dehydrogenase: hom (CVULP_1273). Alternatively: L-Homoserine + NADP+ <=> L-Aspartate 4-semialdehyde + NADPH + H+ (R01775, EC 1.1.1.3). Catalysed by homoserine dehydrogenase: hom.
4. L-Homoserine => O-Phospho-L-homoserine. ATP + L-Homoserine <=> ADP + O-Phospho-L-homoserine (R01771, EC 2.7.1.39). Catalysed by homoserine kinase: thrB (CVULP_0258).
5. O-Phospho-L-homoserine => L-Threonine. O-Phospho-L-homoserine + H2O <=> L-Threonine + Orthophosphate (R01466, EC 4.2.3.1). Catalysed by threonine synthase: thrC (CVULP_1176).

Pentose phosphate pathway, non-oxidative phase, fructose-6P => ribose-5P (module M00007, complete in this genome):
1. D-Fructose 6-phosphate + D-Glyceraldehyde 3-phosphate <=> D-Erythrose 4-phosphate + D-Xylulose 5-phosphate (R01067, EC 2.2.1.1). Catalysed by transketolase: tkt (CVULP_0271).
2. D-Erythrose 4-phosphate + D-Fructose 6-phosphate <=> Sedoheptulose 7-phosphate + D-Glyceraldehyde 3-phosphate. Sedoheptulose 7-phosphate + D-Glyceraldehyde 3-phosphate <=> D-Erythrose 4-phosphate + D-Fructose 6-phosphate (R08575, EC 2.2.1.2). Catalysed by transaldolase: tal (CVULP_1135).
3. Sedoheptulose 7-phosphate + D-Glyceraldehyde 3-phosphate <=> D-Ribose 5-phosphate + D-Xylulose 5-phosphate (R01641, EC 2.2.1.1). Catalysed by transketolase: tkt.
4. D-Xylulose 5-phosphate <=> D-Ribulose 5-phosphate. D-Ribulose 5-phosphate <=> D-Xylulose 5-phosphate (R01529, EC 5.1.3.1). Catalysed by ribulose-phosphate 3-epimerase: rpe (CVULP_0914).
5. D-Ribulose 5-phosphate <=> D-Ribose 5-phosphate. D-Ribose 5-phosphate <=> D-Ribulose 5-phosphate (R01056, EC 5.3.1.6). Catalysed by ribose 5-phosphate isomerase B: rpiB (CVULP_1027).

Serine biosynthesis, glycerate-3P => serine (module M00020, complete in this genome):
1. 3-Phospho-D-glycerate <=> 3-Phosphonooxypyruvate. 3-Phospho-D-glycerate + NAD+ <=> 3-Phosphonooxypyruvate + NADH + H+ (R01513, EC 1.1.1.95). Catalysed by D-3-phosphoglycerate dehydrogenase / 2-oxoglutarate reductase: serA (CVULP_0647).
2. 3-Phosphonooxypyruvate <=> O-Phospho-L-serine. O-Phospho-L-serine + 2-Oxoglutarate <=> 3-Phosphonooxypyruvate + L-Glutamate (R04173, EC 2.6.1.52). Catalysed by phosphoserine aminotransferase: serC (CVULP_0541).
3. O-Phospho-L-serine => L-Serine. O-Phospho-L-serine + H2O <=> L-Serine + Orthophosphate (R00582, EC 3.1.3.3). Catalysed by phosphoserine phosphatase: serB (CVULP_1136).

Citrate cycle, first carbon oxidation, oxaloacetate => 2-oxoglutarate (module M00010, complete in this genome):
1. Oxaloacetate + Acetyl-CoA => Citrate. Citrate + CoA <=> Acetyl-CoA + H2O + Oxaloacetate (R00351, EC 2.3.3.1). Catalysed by citrate synthase: gltA (CVULP_1595).
2. Citrate => Isocitrate. Citrate <=> cis-Aconitate + H2O (R01325, EC 4.2.1.3). Catalysed by aconitate hydratase 2 / 2-methylisocitrate dehydratase: acnB (CVULP_0866). Then: Isocitrate <=> cis-Aconitate + H2O (R01900, EC 4.2.1.3). Catalysed by aconitate hydratase 2 / 2-methylisocitrate dehydratase: acnB. Alternatively: Citrate <=> Isocitrate (R01324, EC 4.2.1.3). Catalysed by aconitate hydratase 2 / 2-methylisocitrate dehydratase: acnB.
3. Isocitrate => 2-Oxoglutarate. Isocitrate + NADP+ <=> Oxalosuccinate + NADPH + H+ (R01899, EC 1.1.1.42). Catalysed by isocitrate dehydrogenase: icd (CVULP_0854). Then: Oxalosuccinate <=> 2-Oxoglutarate + CO2 (R00268, EC 1.1.1.42). Catalysed by isocitrate dehydrogenase: icd. Alternatively: Isocitrate + NADP+ <=> 2-Oxoglutarate + CO2 + NADPH + H+ (R00267, EC 1.1.1.42). Catalysed by isocitrate dehydrogenase: icd.

Arginine biosynthesis, ornithine => arginine (module M00844, complete in this genome):
1. Carbamoyl phosphate + L-Ornithine => L-Citrulline. Carbamoyl phosphate + L-Ornithine <=> Orthophosphate + L-Citrulline (R01398, EC 2.1.3.3). Catalysed by ornithine carbamoyltransferase: argF (CVULP_1340).
2. L-Citrulline + L-Aspartate => N-(L-Arginino)succinate. ATP + L-Citrulline + L-Aspartate <=> AMP + Diphosphate + N-(L-Arginino)succinate (R01954, EC 6.3.4.5). Catalysed by argininosuccinate synthase: argG (CVULP_0754).
3. N-(L-Arginino)succinate => L-Arginine + Fumarate. N-(L-Arginino)succinate <=> Fumarate + L-Arginine (R01086, EC 4.3.2.1). Catalysed by argininosuccinate lyase: argH (CVULP_1154).

Valine/isoleucine biosynthesis, pyruvate => valine / 2-oxobutanoate => isoleucine (module M00019, partly present):
1. Pyruvate => (S)-2-Acetolactate. Reaction R00226.
2. (S)-2-Acetolactate <=> 3-Hydroxy-3-methyl-2-oxobutanoic acid (R05071, EC 1.1.1.86). Catalysed by ketol-acid reductoisomerase: ilvC (CVULP_0886).
3. 3-Hydroxy-3-methyl-2-oxobutanoic acid => (R)-2,3-Dihydroxy-3-methylbutanoate. (R)-2,3-Dihydroxy-3-methylbutanoate + NADP+ <=> 3-Hydroxy-3-methyl-2-oxobutanoic acid + NADPH + H+ (R04440, EC 1.1.1.86). Catalysed by ketol-acid reductoisomerase: ilvC.
  Alternative to steps 2-3: (S)-2-Acetolactate => (R)-2,3-Dihydroxy-3-methylbutanoate. (R)-2,3-Dihydroxy-3-methylbutanoate + NADP+ <=> (S)-2-Acetolactate + NADPH + H+ (R04439, EC 1.1.1.86). Catalysed by ketol-acid reductoisomerase: ilvC.
4. (R)-2,3-Dihydroxy-3-methylbutanoate => 3-Methyl-2-oxobutanoic acid. Reaction R04441.
5. 3-Methyl-2-oxobutanoic acid <=> L-Valine. L-Valine + 2-Oxoglutarate <=> 3-Methyl-2-oxobutanoic acid + L-Glutamate (R01214, EC 2.6.1.42). Catalysed by branched-chain amino acid aminotransferase: ilvE (CVULP_0204).
6. New starting compound: 2-Oxobutanoate => (S)-2-Aceto-2-hydroxybutanoate. Reaction R08648.
7. (S)-2-Aceto-2-hydroxybutanoate <=> (R)-3-Hydroxy-3-methyl-2-oxopentanoate (R05069, EC 1.1.1.86). Catalysed by ketol-acid reductoisomerase: ilvC.
8. (R)-3-Hydroxy-3-methyl-2-oxopentanoate => (R)-2,3-Dihydroxy-3-methylpentanoate. (R)-2,3-Dihydroxy-3-methylpentanoate + NADP+ <=> (R)-3-Hydroxy-3-methyl-2-oxopentanoate + NADPH + H+ (R05068, EC 1.1.1.86). Catalysed by ketol-acid reductoisomerase: ilvC.
9. (R)-2,3-Dihydroxy-3-methylpentanoate => (S)-3-Methyl-2-oxopentanoic acid. Reaction R05070.
10. (S)-3-Methyl-2-oxopentanoic acid <=> L-Isoleucine. L-Isoleucine + 2-Oxoglutarate <=> (S)-3-Methyl-2-oxopentanoic acid + L-Glutamate (R02199, EC 2.6.1.42). Catalysed by branched-chain amino acid aminotransferase: ilvE.

Arginine biosynthesis, glutamate => acetylcitrulline => arginine (module M00845, partly present):
1. L-Glutamate => N-Acetyl-L-glutamate. Acetyl-CoA + L-Glutamate <=> CoA + N-Acetyl-L-glutamate (R00259, EC 2.3.1.1). Catalysed by N-acetylglutamate synthase: argO (CVULP_1656).
2. N-Acetyl-L-glutamate => N-Acetyl-L-glutamate 5-phosphate. ATP + N-Acetyl-L-glutamate <=> ADP + N-Acetyl-L-glutamate 5-phosphate (R02649, EC 2.7.2.8). Catalysed by acetylglutamate kinase: argB (CVULP_1655).
3. N-Acetyl-L-glutamate 5-phosphate => N-Acetyl-L-glutamate 5-semialdehyde. N-Acetyl-L-glutamate 5-semialdehyde + Orthophosphate + NADP+ <=> N-Acetyl-L-glutamate 5-phosphate + NADPH + H+ (R03443, EC 1.2.1.38). Catalysed by N-acetyl-gamma-glutamyl-phosphate reductase: argC (CVULP_1657).
4. N-Acetyl-L-glutamate 5-semialdehyde => N-Acetylornithine. N-Acetylornithine + 2-Oxoglutarate <=> N-Acetyl-L-glutamate 5-semialdehyde + L-Glutamate (R02283, EC 2.6.1.11). Catalysed by acetylornithine/N-succinyldiaminopimelate aminotransferase: argD.
5. N-Acetylornithine + Carbamoyl phosphate => N-Acetyl-L-citrulline. Reaction R07245.
6. N-Acetyl-L-citrulline => L-Citrulline. Reaction R09107.
7. L-Citrulline + L-Aspartate => N-(L-Arginino)succinate. Reaction R01954 (argG), as in step 2 of module M00844.
8. N-(L-Arginino)succinate => L-Arginine + Fumarate. Reaction R01086 (argH), as in step 3 of module M00844.

Tyrosine biosynthesis, chorismate => HPP => tyrosine (module M00025, partly present):
1. Chorismate <=> Prephenate (R01715, EC 5.4.99.5). Catalysed by chorismate mutase / prephenate dehydratase: pheA (CVULP_0612).
2. Prephenate => 3-(4-Hydroxyphenyl)pyruvate. Prephenate + NAD+ <=> 3-(4-Hydroxyphenyl)pyruvate + CO2 + NADH + H+ (R01728, EC 1.3.1.12). Catalysed by prephenate dehydrogenase: tyrA (CVULP_0254).
3. 3-(4-Hydroxyphenyl)pyruvate => L-Tyrosine. L-Tyrosine + 2-Oxoglutarate <=> 3-(4-Hydroxyphenyl)pyruvate + L-Glutamate (R00734, EC 2.6.1.1, 2.6.1.9). Catalysed by aspartate aminotransferase: aspB (CVULP_1028); histidinol-phosphate aminotransferase: hisC.

Further reactions:
  L-Methionine => S-Adenosyl-L-methionine. Orthophosphate + Diphosphate + S-Adenosyl-L-methionine <=> ATP + L-Methionine + H2O (R00177, EC 2.5.1.6). Catalysed by S-adenosylmethionine synthetase: metK (CVULP_0053).
  D-Fructose 1,6-bisphosphate <=> D-Glyceraldehyde 3-phosphate. D-Fructose 1,6-bisphosphate <=> Glycerone phosphate + D-Glyceraldehyde 3-phosphate (R01068, EC 4.1.2.13). Catalysed by fructose-bisphosphate aldolase, class II: fbaA (CVULP_1369).
  (S)-1-Pyrroline-5-carboxylate => L-Proline. L-Proline + NADP+ <=> (S)-1-Pyrroline-5-carboxylate + NADPH + H+ (R01251, EC 1.5.1.2). Catalysed by pyrroline-5-carboxylate reductase: proC (CVULP_1248).
  Prephenate => Phenylpyruvate. Prephenate <=> Phenylpyruvate + H2O + CO2 (R01373, EC 4.2.1.51). Catalysed by chorismate mutase / prephenate dehydratase: pheA.
  Phenylpyruvate => L-Phenylalanine. L-Phenylalanine + 2-Oxoglutarate <=> Phenylpyruvate + L-Glutamate (R00694, EC 2.6.1.1, 2.6.1.9). Catalysed by aspartate aminotransferase: aspB; histidinol-phosphate aminotransferase: hisC.
  L-Arogenate => L-Phenylalanine. L-Arogenate <=> L-Phenylalanine + H2O + CO2 (R00691, EC 4.2.1.51). Catalysed by chorismate mutase / prephenate dehydratase: pheA.
  D-Ribose 5-phosphate => 5-Phospho-alpha-D-ribose 1-diphosphate. ATP + D-Ribose 5-phosphate <=> AMP + 5-Phospho-alpha-D-ribose 1-diphosphate (R01049, EC 2.7.6.1). Catalysed by ribose-phosphate pyrophosphokinase: prs (CVULP_1173).
  Pyruvate => Oxaloacetate. ATP + Pyruvate + HCO3- <=> ADP + Orthophosphate + Oxaloacetate (R00344, EC 6.4.1.1). Catalysed by pyruvate carboxylase subunit A: pycA (CVULP_1182); pyruvate carboxylase subunit B: pycB (CVULP_1152).
  3-Methyl-2-oxobutanoic acid => alpha-Isopropylmalate. alpha-Isopropylmalate + CoA <=> Acetyl-CoA + 3-Methyl-2-oxobutanoic acid + H2O (R01213, EC 2.3.3.13). Catalysed by 2-isopropylmalate synthase: CVULP_1211.
  L-Aspartate <=> Oxaloacetate. L-Aspartate + 2-Oxoglutarate <=> Oxaloacetate + L-Glutamate (R00355, EC 2.6.1.1). Catalysed by aspartate aminotransferase: aspB.
  L-Glutamate => L-Glutamine. ATP + L-Glutamate + Ammonia <=> ADP + Orthophosphate + L-Glutamine (R00253, EC 6.3.1.2). Catalysed by glutamine synthetase: glnA (CVULP_0672).
  L-Glutamine => L-Glutamate. 2 L-Glutamate + NADP+ <=> L-Glutamine + 2-Oxoglutarate + NADPH + H+ (R00114, EC 1.4.1.13). Catalysed by glutamate synthase (NADPH) large chain: gltB (CVULP_1666); glutamate synthase (NADPH) small chain: gltD (CVULP_1668).
  Glycine <=> L-Serine. 5,10-Methylenetetrahydrofolate + Glycine + H2O <=> Tetrahydrofolate + L-Serine (R00945, EC 2.1.2.1). Catalysed by glycine hydroxymethyltransferase: glyA (CVULP_0585).
  (S)-1-Pyrroline-5-carboxylate => L-Proline. L-Proline + NAD+ <=> (S)-1-Pyrroline-5-carboxylate + NADH + H+ (R01248, EC 1.5.1.2). Catalysed by pyrroline-5-carboxylate reductase: proC.
  L-Histidinol => L-Histidine. L-Histidinol + 2 NAD+ + H2O <=> L-Histidine + 2 NADH + 2 H+ (R01158, EC 1.1.1.23). Catalysed by histidinol dehydrogenase: hisD.
  L-Leucine <=> 4-Methyl-2-oxopentanoate. L-Leucine + 2-Oxoglutarate <=> 4-Methyl-2-oxopentanoate + L-Glutamate (R01090, EC 2.6.1.42). Catalysed by branched-chain amino acid aminotransferase: ilvE.

Modules complete in this genome:
  Serine biosynthesis, glycerate-3P => serine (M00020)
  Shikimate pathway, phosphoenolpyruvate + erythrose-4P => chorismate (M00022)
  Tryptophan biosynthesis, chorismate => tryptophan (M00023)
  Histidine biosynthesis, PRPP => histidine (M00026)
  Citrate cycle, first carbon oxidation, oxaloacetate => 2-oxoglutarate (M00010)
  Glycolysis, core module involving three-carbon compounds (M00002)
  PRPP biosynthesis, ribose-5P => PRPP (M00005)
  Pentose phosphate pathway, non-oxidative phase, fructose-6P => ribose-5P (M00007)
  Lysine biosynthesis, succinyl-DAP pathway, aspartate => lysine (M00016)
  Threonine biosynthesis, aspartate => homoserine => threonine (M00018)
  Arginine biosynthesis, ornithine => arginine (M00844)
